# Phospholipid Biosynthesis CL(15:0/15:1(9Z)/16:0/24:1(11Z)) (PW760886)

Organism: Escherichia coli
Category: Metabolic

## Summary
Phospholipids are membrane components in E. coli. The major phospholipids of E. coli are phosphatidylethanolamine, phosphatidylglycerol and cardiolipin. All phospholipids contain sn-glycerol-3-phosphate esterified with fatty acids at the sn-1 and sn-2 positions. The reaction starts from a glycerone phosphate (dihydroxyacetone phosphate) produced in glycolysis. The glycerone phosphate is transformed to a sn-glycerol 3-phosphate (glycerol 3 phosphate) by NADPH driven glycerol-3-phosphate dehydrogenase. Sn-glycerol 3-phosphate is transformed to a 1-acyl-sn-glycerol 3-phosphate(1-oleyl-2-lyso-phosphatidate , 1-palmitoylglycerol 3-phosphate , 1-stearoyl-sn-glycerol 3-phosphate). This can be achieve by a sn-glycerol-3-phosphate 1-0-acyltransferase that interacts either with a long-chain acyl-CoA or with an acyl-[acp]. The 1-acyl-sn-glycerol 3-phosphate is transformed into a 1,2-diacyl-sn-glycerol 3-phosphate through a 1-acylglycerol-3-phosphate O-acyltransferase. This compound is then converted into a CPD-diacylglycerol through a CTP (phosphatidate cytididyltransferase. CPD-diacylglycerol can be transformed either to a L-1-phosphatidylserine or a L-1-phosphatidylglycerol-phosphate through a phosphatidylserine synthase or a phosphatidylglycerophosphate synthase respectively. The L-1-phosphatidylserine transforms into L-1-phosphatidylethanolamine through a phosphatidylserine decarboxylase, o the other hand L-1-phosphatidylglycerol-phosphate gets transformed into a L-1-phosphatidyl-glycerol through a phosphatidylglycerophosphatase. These 2 products combines produce a cardiolipin and a ethanolamine. The L-1 phosphatidyl-glycerol can also interact with cardiolipin synthase resulting in a glycerol and a cardiolipin.

## References
PMID 26443744